iLca334_548 (Fxe/biomodels): Teichoic and lipoteichoic acids biosynthesis | Methicillin resistance in Staphylococci | D-Alanyl Lipoteichoic Acid Biosynthesis
Organism: an organism or community that the file does not name
9 reactions and 1 gene.

reaction | equation | compartment | EC | gene rule | PMID
rxn10316: palmitoyl-lipoteichoic acid synthesis (n=24), unlinked, D-alanine substituted | 24 ATP + 24 D-Alanine + Palmitoyllipoteichoic acid (n=24), linked, unsubstituted -> 24 PPi + 24 AMP + Palmitoyllipoteichoic acid (n=24), linked, D-alanine substituted | cytoplasm | - | peg789 | -
rxn10317: myristoyl-lipoteichoic acid synthesis (n=24), unlinked, D-alanine substituted | 24 ATP + 24 D-Alanine + Myristoyllipoteichoic acid (n=24), linked, unsubstituted -> 24 PPi + 24 AMP + 2 H+ + Myristoyllipoteichoic acid (n=24), linked, D-alanine substituted | cytoplasm | - | peg789 | -
rxn10318: stearoyl-lipoteichoic acid synthesis (n=24), unlinked, D-alanine substituted | 24 ATP + 24 D-Alanine + Stearoyllipoteichoic acid (n=24), linked, unsubstituted -> 24 PPi + 24 AMP + Stearoyllipoteichoic acid (n=24), linked, D-alanine substituted | cytoplasm | - | peg789 | -
rxn10319: isoheptadecanoyl-lipoteichoic acid synthesis (n=24), unlinked, D-alanine substituted | 24 ATP + 24 D-Alanine + Isoheptadecanoyllipoteichoic acid (n=24), linked, unsubstituted -> 24 PPi + 24 AMP + Isoheptadecanoyllipoteichoic acid (n=24), linked, D-alanine substituted | cytoplasm | - | peg789 | -
rxn10320: anteisoheptadecanoyl-lipoteichoic acid synthesis (n=24), unlinked, D-alanine substituted | 24 ATP + 24 D-Alanine + Anteisoheptadecanoyllipoteichoic acid (n=24), linked, unsubstituted -> 24 PPi + 24 AMP + Anteisoheptadecanoyllipoteichoic acid (n=24), linked, D-alanine substituted | cytoplasm | - | peg789 | -
rxn10321: isotetradecanoyl-lipoteichoic acid synthesis (n=24), unlinked, D-alanine substituted | 24 ATP + 24 D-Alanine + Isotetradecanoyllipoteichoic acid (n=24), linked, unsubstituted -> 24 PPi + 24 AMP + Isotetradecanoyllipoteichoic acid (n=24), linked, D-alanine substituted | cytoplasm | - | peg789 | -
rxn10322: isopentadecanoyl-lipoteichoic acid synthesis (n=24), unlinked, D-alanine substituted | 24 ATP + 24 D-Alanine + Isopentadecanoyllipoteichoic acid (n=24), linked, unsubstituted -> 24 PPi + 24 AMP + Isopentadecanoyllipoteichoic acid (n=24), linked, D-alanine substituted | cytoplasm | - | peg789 | -
rxn10323: anteisopentadecanoyl-lipoteichoic acid synthesis (n=24), unlinked, D-alanine substituted | 24 ATP + H+ + 24 D-Alanine + Anteisopentadecanoyllipoteichoic acid (n=24), linked, unsubstituted -> 24 PPi + 24 AMP + Anteisopentadecanoyllipoteichoic acid (n=24), linked, D-alanine substituted | cytoplasm | - | peg789 | -
rxn10324: isohexadecanoyl-lipoteichoic acid synthesis (n=24), unlinked, D-alanine substituted | 24 ATP + 24 D-Alanine + Isohexadecanoyllipoteichoic acid (n=24), linked, unsubstituted -> 24 PPi + 24 AMP + Isohexadecanoyllipoteichoic acid (n=24), linked, D-alanine substituted | cytoplasm | - | peg789 | -